Organism: Mus musculus
Category: Metabolic
Propagated by homology from PW044030

Description
A triglyceride (TG, triacylglycerol, TAG, or triacylglyceride) is an ester derived from glycerol and three fatty acids. Triglycerides are the main constituents of body fat in humans and other animals, as well as vegetable fat. They are also present in the blood to enable the bidirectional transference of adipose fat and blood glucose from the liver, and are a major component of human skin oils. (Wikipedia) De novo biosynthesis of triglycerides is also known as the phosphatidic acid pathway, and it is mainly associated with the liver and adipose tissue. All membrane-localized enzymes are coloured dark green in the image. First, dihydroxyacetone phosphate (or glycerone phosphate) from glycolysis is used by the cytosolic enzyme glycerol-3-phosphate dehydrogenase [NAD(+)] to synthesize sn-glycerol 3-phosphate. Second, the mitochondrial outer membrane enzyme glycerol-3-phosphate acyltransferase esterifies an acyl-group to the sn-1 position of sn-glycerol 3-phosphate to form 1-acyl-sn-glycerol 3-phosphate (lysophosphatidic acid or LPA). The next three steps are localized to the endoplasmic reticulum membrane. The enzyme 1-acyl-sn-glycerol-3-phosphate acyltransferase converts LPA into phosphatidic acid (1,2-diacyl-sn-glycerol 3-phosphate) by esterifying an acyl-group to the sn-2 position of the glycerol backbone. Next, magnesium-dependent phosphatidate phosphatase catalyzes the conversion of phosphatidic acid into diacylglycerol. Last, the enzyme diacylglycerol O-acyltransferase synthesizes triacylglycerol from diacylglycerol and a fatty acyl-CoA.

Reactions among these elements
1. Dihydroxyacetone phosphate + NADH => Glycerol 3-phosphate + NAD; catalysed by Glycerol-3-phosphate dehydrogenase [NAD(+)], cytoplasmic (Gpd1)
2. Isotetracosanoyl-CoA + Glycerol 3-phosphate => Coenzyme A + LysoPA(i-24:0/0:0); catalysed by Glycerol-3-phosphate acyltransferase (Gpam)
3. LysoPA(i-24:0/0:0) + Isoheptadecanoyl-CoA => Coenzyme A + PA(i-24:0/i-17:0); catalysed by 1-Acyl-sn-glycerol-3-phosphate acyltransferase (Agpat2)
4. PA(i-24:0/i-17:0) + Water => DG(i-24:0/i-17:0/0:0) + Phosphate; catalysed by Phosphatidate phosphatase (Lpin1)
5. DG(i-24:0/i-17:0/0:0) + Nonadecanoyl-CoA => TG(i-24:0/i-17:0/19:0) + Coenzyme A; catalysed by Diacylglycerol O-acyltransferase

Proteins
Glycerol-3-phosphate dehydrogenase [NAD(+)], cytoplasmic (Gpd1, P13707)

Metabolites
Coenzyme A; DG(i-24:0/i-17:0/0:0); Dihydroxyacetone phosphate; Glycerol 3-phosphate; Hydrogen Ion; Isoheptadecanoyl-CoA; Isotetracosanoyl-CoA; LysoPA(i-24:0/0:0); NAD; NADH; Nonadecanoyl-CoA; PA(i-24:0/i-17:0); Phosphate; TG(i-24:0/i-17:0/19:0); Water

Pathway: De Novo Triacylglycerol Biosynthesis TG(i-24:0/i-17:0/19:0) (PW151622)